bin35.mdl (vicru93/Community-scale-metabolic-modelling-in-AD): Fatty Acid Metabolism
Organism: an organism or community that the file does not name
4 reactions.
The model file names no subsystems; reactions are grouped by the subsystem or pathway that their identifiers have in BiGG, VMH, KEGG or MetaCyc, so a group may be only a fragment of its pathway.

- 2 NADPH + 3 H+ + Malonyl-CoA + Palmitate -> H2O + 2 NADP + CoA + CO2 + ocdca in the cytosol. fatty acid synthase (n-C18:0), no gene assigned.
- 6 NADPH + Acetyl-CoA + 8 H+ + 3 Malonyl-CoA -> octanoate + 2 H2O + 6 NADP + 4 CoA + 3 CO2 in the cytosol. fatty acid synthase (n-C8:0), lumped reaction, no gene assigned.
- 2 NADPH + 3 H+ + Malonyl-CoA + octanoate -> H2O + 2 NADP + CoA + CO2 + Decanoate in the cytosol. fatty acid synthase (n-C10:0), no gene assigned.
- 2 NADPH + 3 H+ + Malonyl-CoA + Decanoate -> H2O + 2 NADP + CoA + CO2 + ddca in the cytosol. fatty acid synthase (n-C12:0), no gene assigned.